One subsystem of target_model_Cluster22_t1pks (kaist-sbml/gem), a genome-scale metabolic model of an organism or community that the file does not name: 8 reactions and 1 gene.

1. Pregnenolone:NAD+ 3-oxidoreductase
   Nicotinamide adenine dinucleotide - reduced + H+ + progesterone <=> pregnenolone + Nicotinamide adenine dinucleotide  (cytoplasm)
   Genes: XNR_RS19730

2. 11-Deoxycortisol delta5-delat4-isomerase;
   11-deoxycortisol + Nicotinamide adenine dinucleotide - reduced + H+ <=> 17alpha,21-dihydroxypregnenolone + Nicotinamide adenine dinucleotide  (cytoplasm)
   Genes: XNR_RS19730

3. 3beta-Hydroxyandrost-5-en-17-one:NAD+ 3-oxidoreductase/delta5-delta-4 isomerase
   Nicotinamide adenine dinucleotide - reduced + H+ + androstenedione <=> dehydroepiandrosterone + Nicotinamide adenine dinucleotide  (cytoplasm)
   Genes: XNR_RS19730

4. 16alpha-Hydroxyandrost-4-ene-3,17-dione delta5-delat4-isomerase;
   16alpha-hydroxyandrost-4-ene-3,17-dione + H+ + Nicotinamide adenine dinucleotide - reduced <=> Nicotinamide adenine dinucleotide + 16alpha-hydroxydehydroepiandrosterone  (cytoplasm)
   Genes: XNR_RS19730

5. 21-Hydroxypregnenolone:NAD+ 3-oxidoreductase
   H+ + 11-deoxycorticosterone + Nicotinamide adenine dinucleotide - reduced <=> 21-hydroxypregnenolone + Nicotinamide adenine dinucleotide  (cytoplasm)
   Genes: XNR_RS19730

6. Testosterone delta5-delat4-isomerase;
   testosterone + Nicotinamide adenine dinucleotide - reduced + H+ <=> Nicotinamide adenine dinucleotide + androst-5-ene-3beta,17beta-diol  (cytoplasm)
   Genes: XNR_RS19730

7. Cortisol delta5-delat4-isomerase;
   Nicotinamide adenine dinucleotide - reduced + cortisol + H+ <=> 11beta,17alpha,21-trihydroxypregnenolone + Nicotinamide adenine dinucleotide  (cytoplasm)
   Genes: XNR_RS19730

8. 17alpha-Hydroxypregnenolone:NAD+ 3-oxidoreductase
   Nicotinamide adenine dinucleotide - reduced + 17alpha-hydroxyprogesterone + H+ <=> 17alpha-hydroxypregnenolone + Nicotinamide adenine dinucleotide  (cytoplasm)
   Genes: XNR_RS19730

Subsystem: Steroid hormone biosynthesis